Genome-scale model of Yarrowia lipolytica W29 (yhong075-sketch/iyali26_gem): Fatty acid biosynthesis
Organism: Yarrowia lipolytica
18 reactions and 9 genes.

1. acetyl-Coa carboxylase (R87), EC 6.4.1.2
   ATP + acetyl-CoA + bicarbonate + H+_p+1 => phosphate + ADP + malonyl-CoA  (mitochondria)
   Genes: YALI1_C15991g [YALI1C15991g]

2. malonyl-CoA-ACP transacylase (R539), EC 2.3.1.39, 1.3.1.104
   ACP1 + malonyl-CoA <=> CoA + carboxyacetyl-ACP  (mitochondria)
   Genes: (YALI1_F38317g [YALI1F38317g] and COBRAProtein75 [YALI1A20089g] and COBRAProtein76 [YALI1C26939g] and YALI1_D18037g [YALI1D18037g]) or (YALI1_D32594g [YALI1D32594g] and YALI1_F37498g [YALI1F37498g] and YALI1_E22262g [YALI1E22262g])

3. B-ketoacyl-ACP synthase (acetoacetyl-ACP) (R1394)
   H+_p+1 + acetyl-ACP + carboxyacetyl-ACP => CO2 + ACP1 + acetoacetyl-ACP  (mitochondria)
   Genes: YALI1_F38317g [YALI1F38317g] and YALI1_D18037g [YALI1D18037g]

4. 3-oxoacyl-ACP reductase (3-hydroxybutanoyl-ACP) (R1397)
   H+_p+1 + NADPH + acetoacetyl-ACP => NADP(+)_C21H28N7O17P3 + 3-hydroxybutanoyl-ACP  (mitochondria)
   Genes: YALI1_F37498g [YALI1F37498g]

5. 3-hydroxyacyl-thioester dehydratase (trans-but-2-enoyl-ACP) (R1400)
   3-hydroxybutanoyl-ACP <=> H2O + trans-but-2-enoyl-ACP  (mitochondria)
   Genes: COBRAProtein75 [YALI1A20089g]

6. enoyl-ACP reductase (butanoyl-ACP) (R1403), EC 1.3.1.104
   H+_p+1 + NADPH + trans-but-2-enoyl-ACP => NADP(+)_C21H28N7O17P3 + butanoyl-ACP  (mitochondria)
   Genes: COBRAProtein76 [YALI1C26939g]

7. B-ketoacyl-ACP synthase (3-oxo-hexanoyl-ACP) (R1395)
   H+_p+1 + carboxyacetyl-ACP + butanoyl-ACP => CO2 + ACP1 + 3-oxo-hexanoyl-ACP  (mitochondria)
   Genes: YALI1_F38317g [YALI1F38317g] and YALI1_D18037g [YALI1D18037g]

8. 3-oxoacyl-ACP reductase (3-hydroxyhexanoyl-ACP) (R1398)
   H+_p+1 + NADPH + 3-oxo-hexanoyl-ACP => NADP(+)_C21H28N7O17P3 + 3-hydroxyhexanoyl-ACP  (mitochondria)
   Genes: YALI1_F37498g [YALI1F37498g]

9. 3-hydroxyacyl-thioester dehydratase (trans-hex-2-enoyl-ACP) (R1401)
   3-hydroxyhexanoyl-ACP <=> H2O + trans-hex-2-enoyl-ACP  (mitochondria)
   Genes: COBRAProtein75 [YALI1A20089g]

10. enoyl-ACP reductase (hexanoyl-ACP) (R1404), EC 1.3.1.104
   H+_p+1 + NADPH + trans-hex-2-enoyl-ACP => NADP(+)_C21H28N7O17P3 + hexanoyl-ACP  (mitochondria)
   Genes: COBRAProtein76 [YALI1C26939g]

11. B-ketoacyl-ACP synthase (3-oxo-octanoyl-ACP) (R1396)
   H+_p+1 + carboxyacetyl-ACP + hexanoyl-ACP => CO2 + ACP1 + 3-oxo-octanoyl-ACP  (mitochondria)
   Genes: YALI1_F38317g [YALI1F38317g] and YALI1_D18037g [YALI1D18037g]

12. 3-oxoacyl-ACP reductase (3-hydroxyoctanoyl-ACP) (R1399)
   H+_p+1 + NADPH + 3-oxo-octanoyl-ACP => NADP(+)_C21H28N7O17P3 + 3-hydroxyoctanoyl-ACP  (mitochondria)
   Genes: YALI1_F37498g [YALI1F37498g]

13. 3-hydroxyacyl-thioester dehydratase (trans-oct-2-enoyl-ACP) (R1402)
   3-hydroxyoctanoyl-ACP <=> H2O + trans-oct-2-enoyl-ACP  (mitochondria)
   Genes: COBRAProtein75 [YALI1A20089g]

14. enoyl-ACP reductase (octanoyl-ACP) (R1405), EC 1.3.1.104
   H+_p+1 + NADPH + trans-oct-2-enoyl-ACP => NADP(+)_C21H28N7O17P3 + octanoyl-ACP  (mitochondria)
   Genes: COBRAProtein76 [YALI1C26939g]

15. acetyl-CoA ACP transacylase (R78), EC 2.3.1.38, 1.3.1.104, 2.3.1.39
   acetyl-CoA + ACP1 <=> CoA + acetyl-ACP  (mitochondria)
   Genes: (YALI1_F38317g [YALI1F38317g] and COBRAProtein75 [YALI1A20089g] and COBRAProtein76 [YALI1C26939g] and YALI1_D18037g [YALI1D18037g]) or (YALI1_D32594g [YALI1D32594g] and YALI1_F37498g [YALI1F37498g] and YALI1_E22262g [YALI1E22262g])

16. acetyl-CoA carboxylase (R88), EC 6.4.1.2
   acetyl-CoA + ATP + bicarbonate + H+_p+1 => phosphate + ADP + malonyl-CoA  (cytoplasm)
   Genes: YALI1_C15991g [YALI1C15991g] and YALI1_E35955g [YALI1E35955g]

17. Acetyl-CoA:malonate CoA-transferase (R2003), EC 2.8.3.3
   acetyl-CoA + malonate + 2 H+_p+1 <=> acetate + malonyl-CoA  (cytoplasm)

18. malonyl-CoA:pyruvate carboxytransferase (R2004), EC 2.1.3.1
   pyruvate + malonyl-CoA <=> acetyl-CoA + oxaloacetate  (cytoplasm)